Metabolic pathways - Gloeocapsopsis dulcis (part 3 of 7)
KEGG pathway gdu01100
Organism: Gloeocapsopsis dulcis (Prokaryotes > Bacteria > Cyanobacteriota > Gloeocapsopsis)
The steps and any description are KEGG's general ones. This genome's genes are matched to them by orthology.

## dTDP-L-Rha biosynthesis, Glc-1P => dTDP-L-Rha (module M00793, complete in this genome)
3) dTDP-4-oxo-6-deoxy-D-glucose <=> dTDP-4-dehydro-beta-L-rhamnose (R06514, EC 5.1.3.13). Catalysed by dTDP-4-dehydrorhamnose 3,5-epimerase: rfbC (P0S91_00060), rfbC (P0S91_09400), rfbC (P0S91_21520), rfbC (P0S91_24680).
4) dTDP-4-dehydro-beta-L-rhamnose <=> dTDP-L-rhamnose. dTDP-L-rhamnose + NADP+ <=> dTDP-4-dehydro-beta-L-rhamnose + NADPH + H+ (R02777, EC 1.1.1.133). Catalysed by dTDP-4-dehydrorhamnose reductase: P0S91_07880, rfbD (P0S91_09395).

## Glycogen biosynthesis, glucose-1P => glycogen/starch (module M00854, complete in this genome)
1) D-Glucose 1-phosphate <=> UDP-glucose. UTP + D-Glucose 1-phosphate <=> Diphosphate + UDP-glucose (R00289, EC 2.7.7.9). Catalysed by UTP--glucose-1-phosphate uridylyltransferase: P0S91_05280.
2) UDP-glucose <=> Amylose. Reaction R00292. No gene is listed for this step.
3) From the substrate of step 1: D-Glucose 1-phosphate <=> ADP-glucose. ATP + D-Glucose 1-phosphate <=> Diphosphate + ADP-glucose (R00948, EC 2.7.7.27). Catalysed by glucose-1-phosphate adenylyltransferase: P0S91_01740.
4) ADP-glucose <=> Amylose. ADP-glucose + Amylose <=> ADP + Amylose (R02421, EC 2.4.1.21). Catalysed by starch synthase: glgA (P0S91_18735).
5) Amylose <=> Starch (R02110, EC 2.4.1.18). Catalysed by 1,4-alpha-glucan branching enzyme: P0S91_15370, glgB (P0S91_22450); 1,4-alpha-glucan branching enzyme: P0S91_07775.

## Lipoic acid biosynthesis, plants and bacteria, octanoyl-ACP => dihydrolipoyl-E2/H (module M00881, complete in this genome)
1) Octanoyl-[acp] <=> [Lipoyl-carrier protein E2]-N6-octanoyl-L-lysine. Octanoyl-[acp] + Lipoyl-carrier protein E2 <=> [Lipoyl-carrier protein E2]-N6-octanoyl-L-lysine + Acyl-carrier protein (R12427, EC 2.3.1.181). Catalysed by lipoyl(octanoyl) transferase: lipB (P0S91_19070).
2) [Lipoyl-carrier protein E2]-N6-octanoyl-L-lysine <=> Enzyme N6-(dihydrolipoyl)lysine. [Lipoyl-carrier protein E2]-N6-octanoyl-L-lysine + [Fe-S] cluster scaffold protein carrying a [4Fe-4S]2+ cluster + 2 S-Adenosyl-L-methionine + 2 Reduced [2Fe-2S] ferredoxin + 8 H+ <=> Enzyme N6-(dihydrolipoyl)lysine + [Fe-S] cluster scaffold protein + 2 Hydrogen sulfide + 4 Fe2+ + 2 L-Methionine + 2 5'-Deoxyadenosine + 2 Oxidized [2Fe-2S] ferredoxin (R12423, EC 2.8.1.8). Catalysed by lipoyl synthase: lipA (P0S91_06410), lipA (P0S91_09755).
3) From the substrate of step 1: Octanoyl-[acp] <=> [Glycine cleavage system H]-N6-octanoyl-L-lysine. Octanoyl-[acp] + Glycine cleavage system H <=> [Glycine cleavage system H]-N6-octanoyl-L-lysine + Acyl-carrier protein (R12428, EC 2.3.1.181). Catalysed by lipoyl(octanoyl) transferase: lipB.
4) [Glycine cleavage system H]-N6-octanoyl-L-lysine <=> Dihydrolipoylprotein. [Glycine cleavage system H]-N6-octanoyl-L-lysine + [Fe-S] cluster scaffold protein carrying a [4Fe-4S]2+ cluster + 2 S-Adenosyl-L-methionine + 2 Reduced [2Fe-2S] ferredoxin + 8 H+ <=> Dihydrolipoylprotein + [Fe-S] cluster scaffold protein + 2 Hydrogen sulfide + 4 Fe2+ + 2 L-Methionine + 2 5'-Deoxyadenosine + 2 Oxidized [2Fe-2S] ferredoxin (R12424, EC 2.8.1.8). Catalysed by lipoyl synthase: lipA.

## Zeaxanthin biosynthesis, lycopene => beta-carotene => zeaxanthin (module M01045, complete in this genome)
1) Lycopene <=> gamma-Carotene (R05341, EC 5.5.1.19). Catalysed by lycopene cyclase CruA: P0S91_12840; lycopene cyclase CruP: P0S91_22095; lycopene beta-cyclase: P0S91_05885.
2) gamma-Carotene <=> beta-Carotene (R03824, EC 5.5.1.19). Catalysed by lycopene cyclase CruA: P0S91_12840; lycopene cyclase CruP: P0S91_22095; lycopene beta-cyclase: P0S91_05885.
3) beta-Carotene => beta-Cryptoxanthin. beta-Carotene + 2 Reduced ferredoxin + H+ + Oxygen <=> beta-Cryptoxanthin + 2 Oxidized ferredoxin + H2O (R07558, EC 1.14.13.-). Catalysed by beta-carotene hydroxylase: P0S91_23115.
4) beta-Cryptoxanthin => Zeaxanthin. beta-Cryptoxanthin + 2 Reduced ferredoxin + H+ + Oxygen <=> Zeaxanthin + 2 Oxidized ferredoxin + H2O (R07559, EC 1.14.13.-). Catalysed by beta-carotene hydroxylase: P0S91_23115.

## C10-C20 isoprenoid biosynthesis, bacteria (module M00364, complete in this genome)
1) Dimethylallyl diphosphate + Isopentenyl diphosphate <=> Geranyl diphosphate. Dimethylallyl diphosphate + Isopentenyl diphosphate <=> Diphosphate + Geranyl diphosphate (R01658, EC 2.5.1.1). Catalysed by geranylgeranyl diphosphate synthase, type II: P0S91_13620.
2) Geranyl diphosphate + Isopentenyl diphosphate <=> trans,trans-Farnesyl diphosphate. Geranyl diphosphate + Isopentenyl diphosphate <=> Diphosphate + trans,trans-Farnesyl diphosphate (R02003, EC 2.5.1.10). Catalysed by geranylgeranyl diphosphate synthase, type II: P0S91_13620.
3) trans,trans-Farnesyl diphosphate + Isopentenyl diphosphate <=> Geranylgeranyl diphosphate. trans,trans-Farnesyl diphosphate + Isopentenyl diphosphate <=> Diphosphate + Geranylgeranyl diphosphate (R02061, EC 2.5.1.29). Catalysed by geranylgeranyl diphosphate synthase, type II: P0S91_13620.

## Proline biosynthesis, glutamate => proline (module M00015, complete in this genome)
1) L-Glutamate <=> L-Glutamyl 5-phosphate. ATP + L-Glutamate <=> ADP + L-Glutamyl 5-phosphate (R00239, EC 2.7.2.11). Catalysed by glutamate 5-kinase: proB (P0S91_13555).
2) L-Glutamyl 5-phosphate <=> L-Glutamate 5-semialdehyde. L-Glutamate 5-semialdehyde + Orthophosphate + NADP+ <=> L-Glutamyl 5-phosphate + NADPH + H+ (R03313, EC 1.2.1.41). Catalysed by glutamate-5-semialdehyde dehydrogenase: P0S91_00650, P0S91_09130.
3) L-Glutamate 5-semialdehyde <=> (S)-1-Pyrroline-5-carboxylate. L-Glutamate 5-semialdehyde <=> (S)-1-Pyrroline-5-carboxylate + H2O (R03314). Non-enzymatic.
4) (S)-1-Pyrroline-5-carboxylate <=> L-Proline. L-Proline + NADP+ <=> (S)-1-Pyrroline-5-carboxylate + NADPH + H+ (R01251, EC 1.5.1.2). Catalysed by pyrroline-5-carboxylate reductase: proC (P0S91_20885).

## GDP-Man biosynthesis, Fru-6P => GDP-Man (module M01000, complete in this genome)
1) D-Fructose 6-phosphate <=> D-Mannose 6-phosphate. D-Mannose 6-phosphate <=> D-Fructose 6-phosphate (R00772, EC 5.3.1.8). Catalysed by mannose-6-phosphate isomerase: P0S91_08390, P0S91_22870.
2) D-Mannose 6-phosphate <=> D-Mannose 1-phosphate (R01818, EC 5.4.2.8). Catalysed by mannose-1-phosphate guanylyltransferase / phosphomannomutase: P0S91_23285.
3) D-Mannose 1-phosphate <=> GDP-mannose. GTP + D-Mannose 1-phosphate <=> Diphosphate + GDP-mannose (R00885, EC 2.7.7.13). Catalysed by mannose-1-phosphate guanylyltransferase: P0S91_08760; mannose-1-phosphate guanylyltransferase: P0S91_13660; mannose-1-phosphate guanylyltransferase / phosphomannomutase: P0S91_23285.

## Cysteine biosynthesis, serine => cysteine (module M00021, complete in this genome)
1) L-Serine <=> O-Acetyl-L-serine. L-Serine + Acetyl-CoA <=> O-Acetyl-L-serine + CoA (R00586, EC 2.3.1.30). Catalysed by serine O-acetyltransferase: cysE (P0S91_05245).
2) O-Acetyl-L-serine + Hydrogen sulfide <=> L-Cysteine. O-Acetyl-L-serine + Hydrogen sulfide <=> L-Cysteine + Acetate (R00897, EC 2.5.1.47). Catalysed by cysteine synthase: cysK (P0S91_08080), cysK (P0S91_08235), P0S91_18790.

## GABA biosynthesis, eukaryotes, putrescine => GABA (module M00135, complete in this genome)
1) Putrescine <=> N-Acetylputrescine. Reaction R01156. No gene is listed for this step.
2) N-Acetylputrescine <=> N4-Acetylaminobutanal. N-Acetylputrescine + H2O + Oxygen <=> N4-Acetylaminobutanal + Ammonia + Hydrogen peroxide (R04025, EC 1.4.3.4). Catalysed by monoamine oxidase: P0S91_08045.
3) N4-Acetylaminobutanal <=> 4-Acetamidobutanoate. N4-Acetylaminobutanal + NAD+ + H2O <=> 4-Acetamidobutanoate + NADH + H+ (R05050, EC 1.2.1.3). Catalysed by aldehyde dehydrogenase (NAD+): P0S91_11260.
4) 4-Acetamidobutanoate <=> 4-Aminobutanoate. Reaction R01987. No gene is listed for this step.

## Assimilatory nitrate reduction, nitrate => ammonia (module M00531, complete in this genome)
1) Nitrate <=> Nitrite. Nitrite + H2O + 2 Oxidized ferredoxin <=> Nitrate + 2 Reduced ferredoxin (R00791, EC 1.7.7.2). Catalysed by ferredoxin-nitrate reductase: P0S91_17340.
2) Nitrite <=> Ammonia. Ammonia + 2 H2O + 6 Oxidized ferredoxin <=> Nitrite + 6 Reduced ferredoxin + 6 H+ (R00790, EC 1.7.7.1). Catalysed by ferredoxin-nitrite reductase: P0S91_17315.

## UDP-Gal biosynthesis, Gal => UDP-Gal (module M00554, complete in this genome)
1) alpha-D-Galactose <=> alpha-D-Galactose 1-phosphate. ATP + alpha-D-Galactose <=> ADP + alpha-D-Galactose 1-phosphate (R01092, EC 2.7.1.6). Catalysed by galactokinase: galK (P0S91_03640).
2) alpha-D-Galactose 1-phosphate <=> UDP-alpha-D-galactose. UDP-glucose + alpha-D-Galactose 1-phosphate <=> D-Glucose 1-phosphate + UDP-alpha-D-galactose (R00955, EC 2.7.7.12). Catalysed by UDPglucose--hexose-1-phosphate uridylyltransferase: galT (P0S91_03630).

## CAM (Crassulacean acid metabolism), dark (module M00168, complete in this genome)
1) Phosphoenolpyruvate + CO2 <=> Oxaloacetate. Orthophosphate + Oxaloacetate <=> H2O + Phosphoenolpyruvate + CO2 (R00345, EC 4.1.1.31). Catalysed by phosphoenolpyruvate carboxylase: ppc (P0S91_09270).
2) Oxaloacetate <=> (S)-Malate. (S)-Malate + NAD+ <=> Oxaloacetate + NADH + H+ (R00342, EC 1.1.1.37). Catalysed by malate dehydrogenase: mdh (P0S91_11135).

## Proline degradation, proline => glutamate (module M00970, complete in this genome)
1) L-Proline <=> (S)-1-Pyrroline-5-carboxylate. L-Proline + Quinone <=> (S)-1-Pyrroline-5-carboxylate + Hydroquinone (R01253, EC 1.5.5.2). Catalysed by RHH-type transcriptional regulator, proline utilization regulon repressor / proline dehydrogenase / delta 1-pyrroline-5-carboxylate dehydrogenase: pruA (P0S91_04770).
2) (S)-1-Pyrroline-5-carboxylate <=> L-Glutamate 5-semialdehyde. L-Glutamate 5-semialdehyde <=> (S)-1-Pyrroline-5-carboxylate + H2O (R03314). Non-enzymatic.
3) L-Glutamate 5-semialdehyde <=> L-Glutamate. L-Glutamate 5-semialdehyde + NADP+ + H2O <=> L-Glutamate + NADPH + H+ (R13148, EC 1.2.1.88). Catalysed by RHH-type transcriptional regulator, proline utilization regulon repressor / proline dehydrogenase / delta 1-pyrroline-5-carboxylate dehydrogenase: pruA.

## GDP-L-Fuc biosynthesis, GDP-Man => GDP-L-Fuc (module M01016, complete in this genome)
1) GDP-mannose <=> GDP-4-dehydro-6-deoxy-D-mannose. GDP-mannose <=> GDP-4-dehydro-6-deoxy-D-mannose + H2O (R00888, EC 4.2.1.47). Catalysed by GDPmannose 4,6-dehydratase: gmd (P0S91_22645).
2) GDP-4-dehydro-6-deoxy-D-mannose <=> GDP-L-fucose. GDP-L-fucose + NADP+ <=> GDP-4-dehydro-6-deoxy-D-mannose + NADPH + H+ (R05692, EC 1.1.1.271). Catalysed by GDP-L-fucose synthase: P0S91_22640.

## UDP-GlcA/GalA biosynthesis, UDP-Glc => UDP-GlcA => UDP-GalA (module M00999, complete in this genome)
1) UDP-glucose <=> UDP-glucuronate. UDP-glucose + H2O + 2 NAD+ <=> UDP-glucuronate + 2 NADH + 2 H+ (R00286, EC 1.1.1.22). Catalysed by UDPglucose 6-dehydrogenase: P0S91_06150.
2) UDP-glucuronate <=> UDP-D-galacturonate (R01385, EC 5.1.3.6). Catalysed by UDP-glucuronate 4-epimerase: P0S91_13120.

## UDP-Galf biosynthesis, UDP-Glc => UDP-Galf (module M01004, complete in this genome)
1) UDP-glucose <=> UDP-alpha-D-galactose (R00291, EC 5.1.3.2). Catalysed by UDP-glucose 4-epimerase: P0S91_11525, galE (P0S91_22730).
2) UDP-alpha-D-galactose <=> UDP-alpha-D-galactofuranose (R00505, EC 5.4.99.9). Catalysed by UDP-galactopyranose mutase: glf (P0S91_07875).

## Cobalamin biosynthesis, anaerobic, uroporphyrinogen III => sirohydrochlorin => cobyrinate a,c-diamide (module M00924, partly present)
1) Uroporphyrinogen III <=> Precorrin 2. 2 S-Adenosyl-L-methionine + Uroporphyrinogen III <=> 2 S-Adenosyl-L-homocysteine + Precorrin 2 (R03194, EC 2.1.1.107). Catalysed by uroporphyrin-III C-methyltransferase: cobA (P0S91_10500); uroporphyrinogen III methyltransferase / synthase: cobA.
2) Precorrin 2 <=> Sirohydrochlorin. Reaction R03947. No gene is listed for this step.
3) Sirohydrochlorin <=> Cobalt-sirohydrochlorin. Sirohydrochlorin + Cobalt ion <=> Cobalt-sirohydrochlorin + 2 H+ (R05807, EC 4.99.1.3). Catalysed by sirohydrochlorin cobaltochelatase: P0S91_04510, P0S91_10505.
4) Cobalt-sirohydrochlorin <=> Cobalt-factor III. Cobalt-sirohydrochlorin + S-Adenosyl-L-methionine <=> Cobalt-factor III + S-Adenosyl-L-homocysteine (R05808, EC 2.1.1.151). Catalysed by precorrin-2/cobalt-factor-2 C20-methyltransferase: P0S91_06010.
5) Cobalt-factor III <=> Cobalt-precorrin 4. S-Adenosyl-L-methionine + Cobalt-factor III + Reduced acceptor <=> S-Adenosyl-L-homocysteine + Cobalt-precorrin 4 + Acceptor (R11580, EC 2.1.1.272). Catalysed by cobalt-precorrin 5A hydrolase / cobalt-factor III methyltransferase / precorrin-3B C17-methyltransferase: cobJ (P0S91_08640).
6) Cobalt-precorrin 4 <=> Cobalt-precorrin 5A. Cobalt-precorrin 4 + S-Adenosyl-L-methionine <=> Cobalt-precorrin 5A + S-Adenosyl-L-homocysteine (R05810, EC 2.1.1.271). Catalysed by precorrin-4/cobalt-precorrin-4 C11-methyltransferase: cobM (P0S91_19645).
7) Cobalt-precorrin 5A <=> Cobalt-precorrin 5B. Cobalt-precorrin 5A + H2O <=> Cobalt-precorrin 5B + Acetaldehyde (R07772, EC 3.7.1.12). Catalysed by cobalt-precorrin 5A hydrolase / cobalt-factor III methyltransferase / precorrin-3B C17-methyltransferase: cobJ.
8) Cobalt-precorrin 5B <=> Cobalt-precorrin 6. Cobalt-precorrin 5B + S-Adenosyl-L-methionine <=> Cobalt-precorrin 6 + S-Adenosyl-L-homocysteine (R07773, EC 2.1.1.195). Catalysed by cobalt-precorrin-5B (C1)-methyltransferase: cbiD (P0S91_15735).
9) Cobalt-precorrin 6 <=> Cobalt-dihydro-precorrin 6. Cobalt-precorrin 6 + NADH + H+ <=> Cobalt-dihydro-precorrin 6 + NAD+ (R05812, EC 1.3.1.106). Catalysed by precorrin-6A/cobalt-precorrin-6A reductase: P0S91_23295.
10) Cobalt-dihydro-precorrin 6 <=> Cobalt-precorrin 7. Cobalt-dihydro-precorrin 6 + S-Adenosyl-L-methionine <=> Cobalt-precorrin 7 + S-Adenosyl-L-homocysteine + CO2 (R07774, EC 2.1.1.196). Catalysed by precorrin-6B C5,15-methyltransferase / cobalt-precorrin-6B C5,C15-methyltransferase: cbiE (P0S91_19275); cobalt-precorrin-6B (C15)-methyltransferase: cbiT (P0S91_14365).
11) Cobalt-precorrin 7 <=> Cobalt-precorrin 8. Cobalt-precorrin 7 + S-Adenosyl-L-methionine <=> Cobalt-precorrin 8 + S-Adenosyl-L-homocysteine (R07775, EC 2.1.1.289). Catalysed by precorrin-6B C5,15-methyltransferase / cobalt-precorrin-6B C5,C15-methyltransferase: cbiE.
12) Cobalt-precorrin 8 <=> Cobyrinate (R05814, EC 5.4.99.60). Catalysed by precorrin-8X/cobalt-precorrin-8 methylmutase: P0S91_02675, P0S91_19280.
13) Cobyrinate <=> Cob(II)yrinate a,c diamide. Cobyrinate + 2 L-Glutamine + 2 ATP + 2 H2O <=> Cob(II)yrinate a,c diamide + 2 L-Glutamate + 2 ADP + 2 Orthophosphate (R05815, EC 6.3.5.11). Catalysed by cobyrinic acid a,c-diamide synthase: P0S91_19700.

## Citrate cycle (TCA cycle, Krebs cycle) (module M00009, partly present)
1) Acetyl-CoA + Oxaloacetate <=> Citrate. Reaction R00351 (P0S91_14125), as in step 1 of module M00010.
2) Citrate <=> Isocitrate. Reaction R01325 (acnB), as in step 2 of module M00010. Then: Reaction R01900 (acnB), as in step 2 of module M00010. Alternatively: Reaction R01324 (acnB), as in step 2 of module M00010.
3) Isocitrate <=> 2-Oxoglutarate. Reaction R01899 (P0S91_25240), as in step 3 of module M00010. Then: Reaction R00268 (P0S91_25240), as in step 3 of module M00010. Alternatively: Reaction R00267 (P0S91_25240), as in step 3 of module M00010.
4) 2-Oxoglutarate + Enzyme N6-(lipoyl)lysine => [Dihydrolipoyllysine-residue succinyltransferase] S-succinyldihydrolipoyllysine. Reaction R00621 then R03316 or R01700. No gene is listed for this step.
5) [Dihydrolipoyllysine-residue succinyltransferase] S-succinyldihydrolipoyllysine => Succinyl-CoA + Enzyme N6-(dihydrolipoyl)lysine. Reaction R02570. No gene is listed for this step.
6) Enzyme N6-(dihydrolipoyl)lysine <=> Enzyme N6-(lipoyl)lysine. Enzyme N6-(dihydrolipoyl)lysine + NAD+ <=> Enzyme N6-(lipoyl)lysine + NADH + H+ (R07618, EC 1.8.1.4). Catalysed by dihydrolipoyl dehydrogenase: lpdA.
7) Succinyl-CoA <=> Succinate. ATP + Succinate + CoA <=> ADP + Orthophosphate + Succinyl-CoA (R00405, EC 6.2.1.5). Catalysed by succinyl-CoA synthetase alpha subunit: P0S91_22160; succinyl-CoA synthetase beta subunit: P0S91_22165.
8) Succinate <=> Fumarate. Quinone + Succinate <=> Hydroquinone + Fumarate (R02164, EC 1.3.5.1). Catalysed by succinate dehydrogenase flavoprotein subunit: P0S91_03765; succinate dehydrogenase iron-sulfur subunit: P0S91_19260; succinate dehydrogenase cytochrome b subunit: P0S91_04430.
9) Fumarate <=> (S)-Malate. Reaction R01082. No gene is listed for this step.
10) (S)-Malate <=> Oxaloacetate. Reaction R00342 (mdh), as in step 2 of module M00168.

## Tetrahydrofolate biosynthesis, GTP => THF (module M00126, partly present)
1) GTP <=> Formamidopyrimidine nucleoside triphosphate. Reaction R00428 (folE), as in step 1 of module M00988.
2) Formamidopyrimidine nucleoside triphosphate <=> 2,5-Diaminopyrimidine nucleoside triphosphate. Reaction R05046 (folE), as in step 2 of module M00988.
3) 2,5-Diaminopyrimidine nucleoside triphosphate <=> 2,5-Diamino-6-(5'-triphosphoryl-3',4'-trihydroxy-2'-oxopentyl)-amino-4-oxopyrimidine. Reaction R05048 (folE), as in step 3 of module M00988.
4) 2,5-Diamino-6-(5'-triphosphoryl-3',4'-trihydroxy-2'-oxopentyl)-amino-4-oxopyrimidine <=> 7,8-Dihydroneopterin 3'-triphosphate. Reaction R04639 (folE), as in step 4 of module M00988.
5) 7,8-Dihydroneopterin 3'-triphosphate <=> Dihydroneopterin phosphate. Reaction R04638. No gene is listed for this step.
6) Dihydroneopterin phosphate <=> 7,8-Dihydroneopterin. Reaction R04621. No gene is listed for this step.
Alternative to steps 5-6: 7,8-Dihydroneopterin 3'-triphosphate <=> 7,8-Dihydroneopterin. 7,8-Dihydroneopterin 3'-triphosphate + 3 H2O <=> 7,8-Dihydroneopterin + 3 Orthophosphate (R04620, EC 3.1.3.1). Catalysed by alkaline phosphatase: P0S91_04285; alkaline phosphatase D: P0S91_01400, P0S91_26095.
7) 7,8-Dihydroneopterin <=> 6-(Hydroxymethyl)-7,8-dihydropterin. 7,8-Dihydroneopterin <=> Glycolaldehyde + 6-(Hydroxymethyl)-7,8-dihydropterin (R03504, EC 4.1.2.25). Catalysed by 7,8-dihydroneopterin aldolase/epimerase/oxygenase: folB (P0S91_19550).
8) 6-(Hydroxymethyl)-7,8-dihydropterin <=> 6-Hydroxymethyl-7,8-dihydropterin diphosphate. ATP + 6-(Hydroxymethyl)-7,8-dihydropterin <=> AMP + 6-Hydroxymethyl-7,8-dihydropterin diphosphate (R03503, EC 2.7.6.3). Catalysed by 2-amino-4-hydroxy-6-hydroxymethyldihydropteridine diphosphokinase: folK (P0S91_13985).
9) From the product of step 7: 6-(Hydroxymethyl)-7,8-dihydropterin <=> Dihydropteroate. 6-(Hydroxymethyl)-7,8-dihydropterin + 4-Aminobenzoate <=> Dihydropteroate + H2O (R03066, EC 2.5.1.15). Catalysed by dihydropteroate synthase: folP (P0S91_23545).
10) From the product of step 8: 6-Hydroxymethyl-7,8-dihydropterin diphosphate <=> Dihydropteroate. 6-Hydroxymethyl-7,8-dihydropterin diphosphate + 4-Aminobenzoate <=> Diphosphate + Dihydropteroate (R03067, EC 2.5.1.15). Catalysed by dihydropteroate synthase: folP.
11) Dihydropteroate <=> Dihydrofolate. ATP + Dihydropteroate + L-Glutamate <=> ADP + Orthophosphate + Dihydrofolate (R02237, EC 6.3.2.12, 6.3.2.17). Catalysed by dihydrofolate synthase / folylpolyglutamate synthase: P0S91_06575.
12) Dihydrofolate <=> Tetrahydrofolate. Reaction R00936 or R00939. No gene is listed for this step.

## Histidine biosynthesis, PRPP => histidine (module M00026, partly present)
1) 5-Phospho-alpha-D-ribose 1-diphosphate <=> 1-(5-Phospho-D-ribosyl)-ATP. 1-(5-Phospho-D-ribosyl)-ATP + Diphosphate <=> ATP + 5-Phospho-alpha-D-ribose 1-diphosphate (R01071, EC 2.4.2.17). Catalysed by ATP phosphoribosyltransferase: hisG (P0S91_19345); ATP phosphoribosyltransferase regulatory subunit: P0S91_22265.
2) 1-(5-Phospho-D-ribosyl)-ATP <=> Phosphoribosyl-AMP. 1-(5-Phospho-D-ribosyl)-ATP + H2O <=> Phosphoribosyl-AMP + Diphosphate (R04035, EC 3.6.1.31). Catalysed by phosphoribosyl-AMP cyclohydrolase / phosphoribosyl-ATP pyrophosphohydrolase: hisIE (P0S91_15835), hisI (P0S91_26010).
3) Phosphoribosyl-AMP <=> 5-(5-Phospho-D-ribosylaminoformimino)-1-(5-phosphoribosyl)-imidazole-4-carboxamide. Phosphoribosyl-AMP + H2O <=> 5-(5-Phospho-D-ribosylaminoformimino)-1-(5-phosphoribosyl)-imidazole-4-carboxamide (R04037, EC 3.5.4.19). Catalysed by phosphoribosyl-AMP cyclohydrolase / phosphoribosyl-ATP pyrophosphohydrolase: hisIE, hisI.
4) 5-(5-Phospho-D-ribosylaminoformimino)-1-(5-phosphoribosyl)-imidazole-4-carboxamide <=> N-(5'-Phospho-D-1'-ribulosylformimino)-5-amino-1-(5''-phospho-D-ribosyl)-4-imidazolecarboxamide (R04640, EC 5.3.1.16). Catalysed by phosphoribosylformimino-5-aminoimidazole carboxamide ribotide isomerase: hisA (P0S91_02640).
5) N-(5'-Phospho-D-1'-ribulosylformimino)-5-amino-1-(5''-phospho-D-ribosyl)-4-imidazolecarboxamide <=> D-erythro-1-(Imidazol-4-yl)glycerol 3-phosphate. N-(5'-Phospho-D-1'-ribulosylformimino)-5-amino-1-(5''-phospho-D-ribosyl)-4-imidazolecarboxamide + L-Glutamine <=> D-erythro-1-(Imidazol-4-yl)glycerol 3-phosphate + 1-(5'-Phosphoribosyl)-5-amino-4-imidazolecarboxamide + L-Glutamate (R04558, EC 4.3.2.10). Catalysed by imidazole glycerol-phosphate synthase subunit HisF: hisF (P0S91_06280); imidazole glycerol-phosphate synthase subunit HisH: hisH (P0S91_15270).
6) D-erythro-1-(Imidazol-4-yl)glycerol 3-phosphate <=> 3-(Imidazol-4-yl)-2-oxopropyl phosphate. D-erythro-1-(Imidazol-4-yl)glycerol 3-phosphate <=> 3-(Imidazol-4-yl)-2-oxopropyl phosphate + H2O (R03457, EC 4.2.1.19). Catalysed by imidazoleglycerol-phosphate dehydratase: hisB (P0S91_13055).
7) 3-(Imidazol-4-yl)-2-oxopropyl phosphate <=> L-Histidinol phosphate. L-Histidinol phosphate + 2-Oxoglutarate <=> 3-(Imidazol-4-yl)-2-oxopropyl phosphate + L-Glutamate (R03243, EC 2.6.1.9). Catalysed by histidinol-phosphate aminotransferase: hisC (P0S91_07925), P0S91_17655.
8) L-Histidinol phosphate <=> L-Histidinol. Reaction R03013. No gene is listed for this step.
9) L-Histidinol <=> L-Histidinal. L-Histidinol + NAD+ <=> L-Histidinal + NADH + H+ (R03012, EC 1.1.1.23). Catalysed by histidinol dehydrogenase: hisD (P0S91_07630).
10) L-Histidinal <=> L-Histidine. L-Histidinal + H2O + NAD+ <=> L-Histidine + NADH + H+ (R01163, EC 1.1.1.23). Catalysed by histidinol dehydrogenase: hisD.

## Photorespiration (module M00532, partly present)
1) D-Ribulose 1,5-bisphosphate <=> 2-Phosphoglycolate + 3-Phospho-D-glycerate. D-Ribulose 1,5-bisphosphate + Oxygen <=> 3-Phospho-D-glycerate + 2-Phosphoglycolate (R03140, EC 4.1.1.39). Catalysed by ribulose-bisphosphate carboxylase large chain: P0S91_13355; ribulose-bisphosphate carboxylase small chain: P0S91_13365.
2) 2-Phosphoglycolate <=> Glycolate. 2-Phosphoglycolate + H2O <=> Glycolate + Orthophosphate (R01334, EC 3.1.3.18). Catalysed by phosphoglycolate phosphatase: P0S91_13695, P0S91_22135.
3) Glycolate + Oxygen <=> Glyoxylate + Hydrogen peroxide (R00475, EC 1.1.3.15). Catalysed by glycolate dehydrogenase FAD-linked subunit: glcD (P0S91_00400); glycolate dehydrogenase FAD-binding subunit: P0S91_00395; glycolate dehydrogenase iron-sulfur subunit: P0S91_00385.
4) Hydrogen peroxide => Oxygen. Reaction R00009. No gene is listed for this step.
5) From the product of step 3: Glyoxylate + L-Glutamate <=> 2-Oxoglutarate + Glycine. Glycine + 2-Oxoglutarate <=> Glyoxylate + L-Glutamate (R00372, EC 2.6.1.44). Catalysed by alanine-glyoxylate transaminase / serine-glyoxylate transaminase / serine-pyruvate transaminase: P0S91_23390.
Alternative to step 5: Glyoxylate <=> Glycine. L-Alanine + Glyoxylate <=> Pyruvate + Glycine (R00369, EC 2.6.1.44). Catalysed by alanine-glyoxylate transaminase / serine-glyoxylate transaminase / serine-pyruvate transaminase: P0S91_23390.
6) Glycine <=> L-Serine. 5,10-Methylenetetrahydrofolate + Glycine + H2O <=> Tetrahydrofolate + L-Serine (R00945, EC 2.1.2.1). Catalysed by glycine hydroxymethyltransferase: P0S91_22600.
7) L-Serine + Glyoxylate <=> Hydroxypyruvate + Glycine (R00588, EC 2.6.1.45). Catalysed by alanine-glyoxylate transaminase / serine-glyoxylate transaminase / serine-pyruvate transaminase: P0S91_23390.
8) Hydroxypyruvate <=> D-Glycerate. Reaction R01388 or R01392. No gene is listed for this step.
9) D-Glycerate <=> 3-Phospho-D-glycerate. ATP + D-Glycerate <=> ADP + 3-Phospho-D-glycerate (R01514, EC 2.7.1.31). Catalysed by D-glycerate 3-kinase: P0S91_05470.
10) From the product of step 7: Glycine <=> Ammonia. Reaction R01221 (gcvP, lpdA, gcvT, gcvH), as in step 4 of module M00621.

## Phylloquinone biosynthesis, chorismate (+ phytyl-PP) => phylloquinol (module M00932, partly present)
1) Chorismate <=> Isochorismate (R01717, EC 5.4.4.2). Catalysed by menaquinone-specific isochorismate synthase: P0S91_00645.
2) Isochorismate <=> 2-Succinyl-5-enolpyruvyl-6-hydroxy-3-cyclohexene-1-carboxylate. Isochorismate + 2-Oxoglutarate <=> 2-Succinyl-5-enolpyruvyl-6-hydroxy-3-cyclohexene-1-carboxylate + CO2 (R08165, EC 2.2.1.9). Catalysed by 2-succinyl-5-enolpyruvyl-6-hydroxy-3-cyclohexene-1-carboxylate synthase: menD (P0S91_19555).
3) 2-Succinyl-5-enolpyruvyl-6-hydroxy-3-cyclohexene-1-carboxylate <=> (1R,6R)-6-Hydroxy-2-succinylcyclohexa-2,4-diene-1-carboxylate. Reaction R08166. No gene is listed for this step.
4) (1R,6R)-6-Hydroxy-2-succinylcyclohexa-2,4-diene-1-carboxylate <=> 2-Succinylbenzoate. 2-Succinylbenzoate + H2O <=> (1R,6R)-6-Hydroxy-2-succinylcyclohexa-2,4-diene-1-carboxylate (R04031, EC 4.2.1.113). Catalysed by o-succinylbenzoate synthase: P0S91_00635.
5) 2-Succinylbenzoate <=> 2-Succinylbenzoyl-CoA. ATP + 2-Succinylbenzoate + CoA <=> AMP + Diphosphate + 2-Succinylbenzoyl-CoA (R04030, EC 6.2.1.26). Catalysed by o-succinylbenzoate---CoA ligase: P0S91_00630.
6) 2-Succinylbenzoyl-CoA <=> 1,4-Dihydroxy-2-naphthoyl-CoA. 2-Succinylbenzoyl-CoA <=> 1,4-Dihydroxy-2-naphthoyl-CoA + H2O (R07263, EC 4.1.3.36). Catalysed by naphthoate synthase: menB (P0S91_19585).
7) 1,4-Dihydroxy-2-naphthoyl-CoA <=> 1,4-Dihydroxy-2-naphthoate. 1,4-Dihydroxy-2-naphthoyl-CoA + H2O <=> 1,4-Dihydroxy-2-naphthoate + CoA (R07262, EC 3.1.2.28). Catalysed by 1,4-dihydroxy-2-naphthoyl-CoA hydrolase: P0S91_00625.
8) 1,4-Dihydroxy-2-naphthoate <=> 2-Carboxy-1,4-naphthoquinone. Reaction R12254. No gene is listed for this step.
9) 2-Carboxy-1,4-naphthoquinone + Phytyl diphosphate <=> 2-Phytyl-1,4-naphthoquinone. Phytyl diphosphate + 2-Carboxy-1,4-naphthoquinone <=> 2-Phytyl-1,4-naphthoquinone + Diphosphate + CO2 (R12255, EC 2.5.1.130). Catalysed by 2-carboxy-1,4-naphthoquinone phytyltransferase: menA (P0S91_00640).
10) 2-Phytyl-1,4-naphthoquinone <=> Demethylphylloquinol. 2-Phytyl-1,4-naphthoquinone + NADPH + H+ <=> Demethylphylloquinol + NADP+ (R11061, EC 1.6.5.12). Catalysed by demethylphylloquinone reductase: P0S91_11105.
11) Demethylphylloquinol <=> Phylloquinol. Demethylphylloquinol + S-Adenosyl-L-methionine <=> Phylloquinol + S-Adenosyl-L-homocysteine (R04994, EC 2.1.1.329). Catalysed by demethylphylloquinol methyltransferase: ubiE (P0S91_18060).

## Cobalamin biosynthesis, aerobic, uroporphyrinogen III => precorrin 2 => cobyrinate a,c-diamide (module M00925, partly present)
1) Uroporphyrinogen III <=> Precorrin 2. Reaction R03194 (cobA), as in step 1 of module M00924.
2) Precorrin 2 <=> Precorrin 3A. S-Adenosyl-L-methionine + Precorrin 2 <=> S-Adenosyl-L-homocysteine + Precorrin 3A + H+ (R03948, EC 2.1.1.130). Catalysed by precorrin-2/cobalt-factor-2 C20-methyltransferase: P0S91_06010.
3) Precorrin 3A <=> Precorrin 3B. Reaction R05217. No gene is listed for this step.
4) Precorrin 3B <=> Precorrin 4. S-Adenosyl-L-methionine + Precorrin 3B <=> S-Adenosyl-L-homocysteine + Precorrin 4 (R05180, EC 2.1.1.131). Catalysed by cobalt-precorrin 5A hydrolase / cobalt-factor III methyltransferase / precorrin-3B C17-methyltransferase: cobJ.
5) Precorrin 4 <=> Precorrin 5. S-Adenosyl-L-methionine + Precorrin 4 <=> S-Adenosyl-L-homocysteine + Precorrin 5 (R05181, EC 2.1.1.133). Catalysed by precorrin-4/cobalt-precorrin-4 C11-methyltransferase: cobM.
6) Precorrin 5 <=> Precorrin 6X. Reaction R05219. No gene is listed for this step.
7) Precorrin 6X <=> Precorrin 6Y. Precorrin 6Y + NADP+ <=> Precorrin 6X + NADPH + H+ (R05150, EC 1.3.1.54). Catalysed by precorrin-6A/cobalt-precorrin-6A reductase: P0S91_23295.
8) Precorrin 6Y <=> Precorrin 8X. 2 S-Adenosyl-L-methionine + Precorrin 6Y <=> 2 S-Adenosyl-L-homocysteine + Precorrin 8X + CO2 (R05149, EC 2.1.1.132). Catalysed by precorrin-6B C5,15-methyltransferase / cobalt-precorrin-6B C5,C15-methyltransferase: cbiE.
9) Precorrin 8X <=> Hydrogenobyrinate (R05177, EC 5.4.99.61). Catalysed by precorrin-8X/cobalt-precorrin-8 methylmutase: P0S91_02675, P0S91_19280.
10) Hydrogenobyrinate <=> Hydrogenobyrinate a,c diamide. Hydrogenobyrinate + 2 L-Glutamine + 2 ATP + 2 H2O <=> Hydrogenobyrinate a,c diamide + 2 Orthophosphate + 2 L-Glutamate + 2 ADP (R05224, EC 6.3.5.9). Catalysed by cobyrinic acid a,c-diamide synthase: P0S91_19700.
11) Hydrogenobyrinate a,c diamide <=> Cob(II)yrinate a,c diamide. Hydrogenobyrinate a,c diamide + Cobalt ion + ATP + H2O <=> Cob(II)yrinate a,c diamide + Orthophosphate + ADP + H+ (R05227, EC 6.6.1.2). Catalysed by cobaltochelatase CobN: cobN (P0S91_15660).

## Riboflavin biosynthesis, plants and bacteria, GTP => riboflavin/FMN/FAD (module M00125, partly present)
1) GTP <=> 2,5-Diamino-6-(5-phospho-D-ribosylamino)pyrimidin-4(3H)-one. GTP + 4 H2O <=> Formate + 2,5-Diamino-6-(5-phospho-D-ribosylamino)pyrimidin-4(3H)-one + 2 Orthophosphate (R00425, EC 3.5.4.25). Catalysed by 3,4-dihydroxy 2-butanone 4-phosphate synthase / GTP cyclohydrolase II: ribBA (P0S91_21565).
2) 2,5-Diamino-6-(5-phospho-D-ribosylamino)pyrimidin-4(3H)-one <=> 5-Amino-6-(5'-phosphoribosylamino)uracil. 2,5-Diamino-6-(5-phospho-D-ribosylamino)pyrimidin-4(3H)-one + H2O <=> 5-Amino-6-(5'-phosphoribosylamino)uracil + Ammonia (R03459, EC 3.5.4.26). Catalysed by diaminohydroxyphosphoribosylaminopyrimidine deaminase / 5-amino-6-(5-phosphoribosylamino)uracil reductase: ribD (P0S91_06550).
3) 5-Amino-6-(5'-phosphoribosylamino)uracil <=> 5-Amino-6-(5'-phospho-D-ribitylamino)uracil. 5-Amino-6-(5'-phospho-D-ribitylamino)uracil + NADP+ <=> 5-Amino-6-(5'-phosphoribosylamino)uracil + NADPH + H+ (R03458, EC 1.1.1.193). Catalysed by diaminohydroxyphosphoribosylaminopyrimidine deaminase / 5-amino-6-(5-phosphoribosylamino)uracil reductase: ribD.
4) 5-Amino-6-(5'-phospho-D-ribitylamino)uracil <=> 5-Amino-6-(1-D-ribitylamino)uracil. Reaction R07280. No gene is listed for this step.
5) New starting compound: D-Ribulose 5-phosphate <=> L-3,4-Dihydroxybutan-2-one 4-phosphate. D-Ribulose 5-phosphate <=> L-3,4-Dihydroxybutan-2-one 4-phosphate + Formate (R07281, EC 4.1.99.12). Catalysed by 3,4-dihydroxy 2-butanone 4-phosphate synthase / GTP cyclohydrolase II: ribBA.
6) 5-Amino-6-(1-D-ribitylamino)uracil + L-3,4-Dihydroxybutan-2-one 4-phosphate <=> 6,7-Dimethyl-8-(D-ribityl)lumazine. 5-Amino-6-(1-D-ribitylamino)uracil + L-3,4-Dihydroxybutan-2-one 4-phosphate <=> 6,7-Dimethyl-8-(D-ribityl)lumazine + 2 H2O + Orthophosphate (R04457, EC 2.5.1.78). Catalysed by 6,7-dimethyl-8-ribityllumazine synthase: ribH (P0S91_09145).
